Transport, extracellular in Paenibacillus alvei DSM 29 (part 1 of 2)
Subsystem of AGORA 1.03 Paenibacillus alvei DSM 29, a genome-scale metabolic model of Paenibacillus alvei DSM 29. It holds 195 reactions and 204 genes.

reaction | equation | compartment | EC | gene rule | PMID
1,2 diacylglycerol transport (extracellular to cytoplasm, n-C18:0) | 1,2-Diacyl-sn-glycerol (dioctadecanoyl, n-C18:0) [extracellular space] → 1,2-Diacyl-sn-glycerol (dioctadecanoyl, n-C18:0) [cytosol] | several | - | - | -
meso-2,6-Diaminoheptanedioate transport via proton symport, reversible | meso-2,6-Diaminoheptanedioate [extracellular space] + proton [extracellular space] ⇌ meso-2,6-Diaminoheptanedioate [cytosol] + proton [cytosol] | several | - | - | -
2-Hydroxyphenylacetate transport in via proton symport reversible | 2-Hydroxyphenylacetate [extracellular space] + proton [extracellular space] ⇌ 2-Hydroxyphenylacetate [cytosol] + proton [cytosol] | several | - | - | -
L-Dopa transport in via proton symport | L-dopa [extracellular space] + proton [extracellular space] → L-dopa [cytosol] + proton [cytosol] | several | - | - | -
3-Methyl-2-oxopentanoate transport via proton symport reversible | 3-methyl-2-oxopentanoate [extracellular space] + proton [extracellular space] ⇌ 3-methyl-2-oxopentanoate [cytosol] + proton [cytosol] | several | - | - | -
4-aminobenzoic acid transport via proton symport | 4-Aminobenzoate [extracellular space] + proton [extracellular space] → 4-Aminobenzoate [cytosol] + proton [cytosol] | several | - | - | -
L-Dopa transport in via proton symport | 5-hydroxy-L-tryptophan [extracellular space] + proton [extracellular space] → 5-hydroxy-L-tryptophan [cytosol] + proton [cytosol] | several | - | - | -
Acetaldehyde Reversible Transport | acetaldehyde [extracellular space] ⇌ acetaldehyde [cytosol] | several | - | - | -
N-Acetyl-D-glucosamine transport via PEP:Pyr PTS | N-acetyl-D-glucosamine [extracellular space] + Phosphoenolpyruvate [cytosol] → N-acetyl-D-glucosamine 6-phosphate(2-) [cytosol] + pyruvate [cytosol] | several | - | (g.25496.CDS.3313 or g.25496.CDS.526 or g.25496.CDS.3830) and (g.25496.CDS.3313 or g.25496.CDS.526 or g.25496.CDS.3830) and unknown gene and (g.25496.CDS.389 or g.25496.CDS.3466) | -
R acetoin diffusion | (R)-Acetoin [extracellular space] ⇌ (R)-Acetoin [cytosol] | several | - | - | -
Acetate Reversible Transport via Proton Symport | acetate [extracellular space] + proton [extracellular space] ⇌ acetate [cytosol] + proton [cytosol] | several | - | - | -
Adenosine Transport Cnt3 | Adenosine [extracellular space] + proton [extracellular space] ⇌ Adenosine [cytosol] + proton [cytosol] | several | - | (g.25496.CDS.556 or g.25496.CDS.3348) or (g.25496.CDS.5501 or g.25496.CDS.5577) | -
Adenosylcobalamin transport via ABC system | Adenosylcobalamin [extracellular space] + ATP [cytosol] + Water [cytosol] → Adenosylcobalamin [cytosol] + ADP [cytosol] + proton [cytosol] + hydrogenphosphate [cytosol] | several | - | g.25496.CDS.4584 and unknown gene and g.25496.CDS.4264 | -
2-oxoglutarate reversible transport via symport | 2-Oxoglutarate [extracellular space] + proton [extracellular space] ⇌ 2-Oxoglutarate [cytosol] + proton [cytosol] | several | - | g.25496.CDS.3697 | -
L-alanyl-L-aspartate transport via ABC system | L-alanyl-L-aspartate [extracellular space] + ATP [cytosol] + Water [cytosol] → ADP [cytosol] + L-alanyl-L-aspartate [cytosol] + proton [cytosol] + hydrogenphosphate [cytosol] | several | - | (g.25496.CDS.2105 or g.25496.CDS.5512 or g.25496.CDS.252 or g.25496.CDS.3110 or g.25496.CDS.570 or g.25496.CDS.2913) or (g.25496.CDS.5169 or g.25496.CDS.2274 or g.25496.CDS.650 or g.25496.CDS.2078 or g.25496.CDS.3106) or (g.25496.CDS.2724 or g.25496.CDS.314 or g.25496.CDS.5068 or g.25496.CDS.275 or g.25496.CDS.2694 or g.25496.CDS.3181) or (g.25496.CDS.3773 or g.25496.CDS.2648 or g.25496.CDS.5455 or g.25496.CDS.260 or g.25496.CDS.4244 or g.25496.CDS.977 or g.25496.CDS.458) | -
L-alanyl-L-glutamine transport via ABC system | L-alanyl-L-glutamine [extracellular space] + ATP [cytosol] + Water [cytosol] → ADP [cytosol] + L-alanyl-L-glutamine [cytosol] + proton [cytosol] + hydrogenphosphate [cytosol] | several | - | (g.25496.CDS.2105 or g.25496.CDS.5512 or g.25496.CDS.252 or g.25496.CDS.3110 or g.25496.CDS.2913 or g.25496.CDS.570) or (g.25496.CDS.5169 or g.25496.CDS.2274 or g.25496.CDS.2078 or g.25496.CDS.650 or g.25496.CDS.3106) or (g.25496.CDS.314 or g.25496.CDS.2694 or g.25496.CDS.5068 or g.25496.CDS.275 or g.25496.CDS.3181 or g.25496.CDS.2724) or (g.25496.CDS.3773 or g.25496.CDS.5455 or g.25496.CDS.2648 or g.25496.CDS.260 or g.25496.CDS.458 or g.25496.CDS.4244 or g.25496.CDS.977) | -
L-alanyl-L-glutamate transport via ABC system | L-alanyl-L-glutamate [extracellular space] + ATP [cytosol] + Water [cytosol] → ADP [cytosol] + L-alanyl-L-glutamate [cytosol] + proton [cytosol] + hydrogenphosphate [cytosol] | several | - | (g.25496.CDS.570 or g.25496.CDS.2913 or g.25496.CDS.2105 or g.25496.CDS.5512 or g.25496.CDS.252 or g.25496.CDS.3110) or (g.25496.CDS.5169 or g.25496.CDS.2274 or g.25496.CDS.650 or g.25496.CDS.2078 or g.25496.CDS.3106) or (g.25496.CDS.3181 or g.25496.CDS.2694 or g.25496.CDS.5068 or g.25496.CDS.275 or g.25496.CDS.314 or g.25496.CDS.2724) or (g.25496.CDS.2648 or g.25496.CDS.5455 or g.25496.CDS.260 or g.25496.CDS.977 or g.25496.CDS.4244 or g.25496.CDS.458 or g.25496.CDS.3773) | -
L-alanylglycine transport via ABC system | L-alanylglycine [extracellular space] + ATP [cytosol] + Water [cytosol] → ADP [cytosol] + L-alanylglycine [cytosol] + proton [cytosol] + hydrogenphosphate [cytosol] | several | - | (g.25496.CDS.570 or g.25496.CDS.2913 or g.25496.CDS.2105 or g.25496.CDS.252 or g.25496.CDS.5512 or g.25496.CDS.3110) or (g.25496.CDS.2078 or g.25496.CDS.650 or g.25496.CDS.3106 or g.25496.CDS.2274 or g.25496.CDS.5169) or (g.25496.CDS.2724 or g.25496.CDS.314 or g.25496.CDS.5068 or g.25496.CDS.2694 or g.25496.CDS.275 or g.25496.CDS.3181) or (g.25496.CDS.4244 or g.25496.CDS.977 or g.25496.CDS.458 or g.25496.CDS.260 or g.25496.CDS.2648 or g.25496.CDS.5455 or g.25496.CDS.3773) | -
L-alanyl-L-histidine transport via ABC system | L-alanyl-L-histidine [extracellular space] + ATP [cytosol] + Water [cytosol] → ADP [cytosol] + L-alanyl-L-histidine [cytosol] + proton [cytosol] + hydrogenphosphate [cytosol] | several | - | (g.25496.CDS.252 or g.25496.CDS.5512 or g.25496.CDS.3110 or g.25496.CDS.2105 or g.25496.CDS.2913 or g.25496.CDS.570) or (g.25496.CDS.3106 or g.25496.CDS.2078 or g.25496.CDS.650 or g.25496.CDS.2274 or g.25496.CDS.5169) or (g.25496.CDS.314 or g.25496.CDS.5068 or g.25496.CDS.275 or g.25496.CDS.2694 or g.25496.CDS.3181 or g.25496.CDS.2724) or (g.25496.CDS.2648 or g.25496.CDS.5455 or g.25496.CDS.260 or g.25496.CDS.4244 or g.25496.CDS.458 or g.25496.CDS.977 or g.25496.CDS.3773) | -
L-alanyl-L-leucine transport via ABC system | L-alanyl-L-leucine [extracellular space] + ATP [cytosol] + Water [cytosol] → ADP [cytosol] + L-alanyl-L-leucine [cytosol] + proton [cytosol] + hydrogenphosphate [cytosol] | several | - | (g.25496.CDS.570 or g.25496.CDS.2913 or g.25496.CDS.2105 or g.25496.CDS.3110 or g.25496.CDS.252 or g.25496.CDS.5512) or (g.25496.CDS.2078 or g.25496.CDS.3106 or g.25496.CDS.650 or g.25496.CDS.5169 or g.25496.CDS.2274) or (g.25496.CDS.314 or g.25496.CDS.5068 or g.25496.CDS.275 or g.25496.CDS.2694 or g.25496.CDS.3181 or g.25496.CDS.2724) or (g.25496.CDS.458 or g.25496.CDS.4244 or g.25496.CDS.977 or g.25496.CDS.260 or g.25496.CDS.5455 or g.25496.CDS.2648 or g.25496.CDS.3773) | -
L-alanyl-L-threonine transport via ABC system | L-alanyl-L-threonine [extracellular space] + ATP [cytosol] + Water [cytosol] → ADP [cytosol] + L-alanyl-L-threonine [cytosol] + proton [cytosol] + hydrogenphosphate [cytosol] | several | - | (g.25496.CDS.2913 or g.25496.CDS.570 or g.25496.CDS.2105 or g.25496.CDS.3110 or g.25496.CDS.252 or g.25496.CDS.5512) or (g.25496.CDS.2274 or g.25496.CDS.5169 or g.25496.CDS.650 or g.25496.CDS.2078 or g.25496.CDS.3106) or (g.25496.CDS.2694 or g.25496.CDS.5068 or g.25496.CDS.275 or g.25496.CDS.3181 or g.25496.CDS.314 or g.25496.CDS.2724) or (g.25496.CDS.4244 or g.25496.CDS.458 or g.25496.CDS.977 or g.25496.CDS.260 or g.25496.CDS.2648 or g.25496.CDS.5455 or g.25496.CDS.3773) | -
L-Alanine Reversible Transport via Proton Symport | L-alanine [extracellular space] + proton [extracellular space] ⇌ L-alanine [cytosol] + proton [cytosol] | several | - | - | -
arbutin transport via PEP:Pyr PTS | Arbutin [extracellular space] + Phosphoenolpyruvate [cytosol] → Arbutin 6-phosphate [cytosol] + pyruvate [cytosol] | several | - | (g.25496.CDS.92 or g.25496.CDS.677) and unknown gene and (g.25496.CDS.3466 or g.25496.CDS.389) and (g.25496.CDS.92 or g.25496.CDS.677) and (g.25496.CDS.92 or g.25496.CDS.677) | -
L-arabinose transport via ABC system | L-arabinose [extracellular space] + ATP [cytosol] + Water [cytosol] → ADP [cytosol] + L-arabinose [cytosol] + proton [cytosol] + hydrogenphosphate [cytosol] | several | 3.6.3.17 | ((g.25496.CDS.1716 or g.25496.CDS.770) and (g.25496.CDS.1896 or g.25496.CDS.53 or g.25496.CDS.1444) and (g.25496.CDS.817 or g.25496.CDS.1614)) or g.25496.CDS.2532 | -
L-arabinose transport via proton symport | L-arabinose [extracellular space] + proton [extracellular space] ⇌ L-arabinose [cytosol] + proton [cytosol] | several | - | g.25496.CDS.1844 | -
L-arganine reversible transport via proton symport | L-argininium(1+) [extracellular space] + proton [extracellular space] ⇌ L-argininium(1+) [cytosol] + proton [cytosol] | several | - | - | -
arsenobetaine transport in via ABC system | Arsenobetaine [extracellular space] + ATP [cytosol] + Water [cytosol] → ADP [cytosol] + Arsenobetaine [cytosol] + proton [cytosol] + hydrogenphosphate [cytosol] | several | - | g.25496.CDS.3163 and g.25496.CDS.3426 and g.25496.CDS.3755 | -
arsenobetaine transport in via proton symport | Arsenobetaine [extracellular space] + proton [extracellular space] ⇌ Arsenobetaine [cytosol] + proton [cytosol] | several | - | g.25496.CDS.2436 | -
L-asparagine reversible transport via proton symport | L-asparagine [extracellular space] + proton [extracellular space] ⇌ L-asparagine [cytosol] + proton [cytosol] | several | - | - | -
L-aspartate reversible transport via proton symport | L-aspartate(1-) [extracellular space] + proton [extracellular space] ⇌ L-aspartate(1-) [cytosol] + proton [cytosol] | several | - | - | -
butanesulfonate transport via ABC system | ATP [cytosol] + butanesulfonate [extracellular space] + Water [cytosol] → ADP [cytosol] + butanesulfonate [cytosol] + proton [cytosol] + hydrogenphosphate [cytosol] | several | - | g.25496.CDS.2558 and g.25496.CDS.2666 and g.25496.CDS.2327 | -
Butyrate transport via proton symport | butyrate [extracellular space] + proton [extracellular space] → butyrate [cytosol] + proton [cytosol] | several | - | - | -
Calcium transport via proton antiport, irreversible | calcium(2+) [extracellular space] + proton [cytosol] → calcium(2+) [cytosol] + proton [extracellular space] | several | - | g.25496.CDS.3893 | -
Cob(1)alamin transport via ABC system | ATP [cytosol] + Cob(I)alamin [extracellular space] + Water [cytosol] → ADP [cytosol] + Cob(I)alamin [cytosol] + proton [cytosol] + hydrogenphosphate [cytosol] | several | 3.6.3.33 | g.25496.CDS.4264 and g.25496.CDS.4584 and unknown genes | -
Cob(II)alamin transport via ABC system | ATP [cytosol] + Cob(II)alamin [extracellular space] + Water [cytosol] → ADP [cytosol] + Cob(II)alamin [cytosol] + proton [cytosol] + hydrogenphosphate [cytosol] | several | - | g.25496.CDS.4584 and unknown gene and g.25496.CDS.4264 | -
cadmium transport out via ABC system | ATP [cytosol] + Cadmium [cytosol] + Water [cytosol] → ADP [cytosol] + Cadmium [extracellular space] + proton [cytosol] + hydrogenphosphate [cytosol] | several | 3.6.3.3, 3.6.3.46 | g.25496.CDS.350 or g.25496.CDS.176 or g.25496.CDS.5533 | -
L-cysteinylglycine transport via ABC system | ATP [cytosol] + L-cysteinylglycine [extracellular space] + Water [cytosol] → ADP [cytosol] + L-cysteinylglycine [cytosol] + proton [cytosol] + hydrogenphosphate [cytosol] | several | - | (g.25496.CDS.570 or g.25496.CDS.2913 or g.25496.CDS.2105 or g.25496.CDS.5512 or g.25496.CDS.252 or g.25496.CDS.3110) or (g.25496.CDS.650 or g.25496.CDS.2078 or g.25496.CDS.3106 or g.25496.CDS.5169 or g.25496.CDS.2274) or (g.25496.CDS.2724 or g.25496.CDS.314 or g.25496.CDS.275 or g.25496.CDS.5068 or g.25496.CDS.2694 or g.25496.CDS.3181) or (g.25496.CDS.5455 or g.25496.CDS.2648 or g.25496.CDS.260 or g.25496.CDS.4244 or g.25496.CDS.458 or g.25496.CDS.977 or g.25496.CDS.3773) | -
choline transport via ABC system | ATP [cytosol] + Choline [extracellular space] + Water [cytosol] → ADP [cytosol] + Choline [cytosol] + proton [cytosol] + hydrogenphosphate [cytosol] | several | - | unknown gene and g.25496.CDS.4811 and g.25496.CDS.4314 and g.25496.CDS.4169 | -
choline transport via proton symport, reversible | Choline [extracellular space] + proton [extracellular space] ⇌ Choline [cytosol] + proton [cytosol] | several | - | g.25496.CDS.4780 | -
Choline ABC transport | ATP [cytosol] + Choline sulfate [extracellular space] + Water [cytosol] → ADP [cytosol] + Choline sulfate [cytosol] + proton [cytosol] + hydrogenphosphate [cytosol] | several | - | unknown gene and g.25496.CDS.4811 and g.25496.CDS.4314 and g.25496.CDS.4169 | -
citrate-Mg transport in via proton symport | Citrate-Mg [extracellular space] + proton [extracellular space] → Citrate-Mg [cytosol] + proton [cytosol] | several | - | g.25496.CDS.4868 | -
CO2 Transporter via Diffusion | carbon dioxide [extracellular space] ⇌ carbon dioxide [cytosol] | several | - | unknown gene | -
cobalt transport in/out via permease (no H+) | Co2+ [cytosol] ⇌ Co2+ [extracellular space] | several | - | g.25496.CDS.3246 or g.25496.CDS.4567 or g.25496.CDS.4904 | -
L-carnitine transport via ABC system | ATP [cytosol] + L-Carnitine [extracellular space] + Water [cytosol] → ADP [cytosol] + L-Carnitine [cytosol] + proton [cytosol] + hydrogenphosphate [cytosol] | several | - | unknown gene and g.25496.CDS.4811 and g.25496.CDS.4314 and g.25496.CDS.4169 | -
chromate transport out via proton antiport | chromate [cytosol] + proton [extracellular space] ⇌ chromate [extracellular space] + proton [cytosol] | several | - | g.25496.CDS.299 | -
cytosine transport in via proton symport | cytosine [extracellular space] + proton [extracellular space] → cytosine [cytosol] + proton [cytosol] | several | - | g.25496.CDS.1571 and unknown gene | -
Crotono-betaine ABC transport | ATP [cytosol] + crotonobetaine [extracellular space] + Water [cytosol] → ADP [cytosol] + crotonobetaine [cytosol] + proton [cytosol] + hydrogenphosphate [cytosol] | several | - | g.25496.CDS.3755 and g.25496.CDS.3163 and g.25496.CDS.3426 | -
L-cysteine transport via ABC system | ATP [cytosol] + L-cysteine [extracellular space] + Water [cytosol] → ADP [cytosol] + L-cysteine [cytosol] + proton [cytosol] + hydrogenphosphate [cytosol] | several | 3.6.3.21 | g.25496.CDS.1304 | -
Cytidine Transport in via Proton Symport, Reversible | Cytidine [extracellular space] + proton [extracellular space] ⇌ Cytidine [cytosol] + proton [cytosol] | several | - | (g.25496.CDS.556 or g.25496.CDS.3348) or (g.25496.CDS.5577 or g.25496.CDS.5501) | -
deoxyadenosine transport in via proton symport reversible | 2-deoxyadenosine [extracellular space] + proton [extracellular space] ⇌ 2-deoxyadenosine [cytosol] + proton [cytosol] | several | - | (g.25496.CDS.556 or g.25496.CDS.3348) and (g.25496.CDS.5577 or g.25496.CDS.5501) | -
deoxycytidine transport in via proton symport reversible | Deoxycytidine [extracellular space] + proton [extracellular space] ⇌ Deoxycytidine [cytosol] + proton [cytosol] | several | - | (g.25496.CDS.3348 or g.25496.CDS.556) or (g.25496.CDS.5501 or g.25496.CDS.5577) | -
deoxyguanosine transport in via proton symport | Deoxyguanosine [extracellular space] + proton [extracellular space] → Deoxyguanosine [cytosol] + proton [cytosol] | several | - | (g.25496.CDS.556 or g.25496.CDS.3348) or (g.25496.CDS.5501 or g.25496.CDS.5577) | -
deoxyinosine transport in via proton symport | Deoxyinosine [extracellular space] + proton [extracellular space] → Deoxyinosine [cytosol] + proton [cytosol] | several | - | (g.25496.CDS.556 or g.25496.CDS.3348) or (g.25496.CDS.5577 or g.25496.CDS.5501) | -
Dopamine transport out via proton symport | dopaminium(1+) [cytosol] + proton [cytosol] → dopaminium(1+) [extracellular space] + proton [extracellular space] | several | - | - | -
Deoxyribose transport via ABC system | ATP [cytosol] + 2-deoxy-D-ribose [extracellular space] + Water [cytosol] → ADP [cytosol] + 2-deoxy-D-ribose [cytosol] + proton [cytosol] + hydrogenphosphate [cytosol] | several | - | (g.25496.CDS.2313 or g.25496.CDS.2476 or g.25496.CDS.2294 or g.25496.CDS.4409 or g.25496.CDS.2489) and g.25496.CDS.4308 and (g.25496.CDS.2700 or g.25496.CDS.4058) and g.25496.CDS.4139 | -
deoxyuridine transport in via proton symport | Deoxyuridine [extracellular space] + proton [extracellular space] → Deoxyuridine [cytosol] + proton [cytosol] | several | - | (g.25496.CDS.3348 or g.25496.CDS.556) or (g.25496.CDS.5501 or g.25496.CDS.5577) | -
Ethanolamine transport in via proton symport | etha [extracellular space] + proton [extracellular space] → Ethanolamine [cytosol] + proton [cytosol] | several | - | g.25496.CDS.4520 | -
ethanesulfonate transport via ABC system | ATP [cytosol] + ethanesulfonate [extracellular space] + Water [cytosol] → ADP [cytosol] + ethanesulfonate [cytosol] + proton [cytosol] + hydrogenphosphate [cytosol] | several | - | g.25496.CDS.2666 and g.25496.CDS.2327 and g.25496.CDS.2558 | -
Ethanol Reversible Transport | ethanol [extracellular space] ⇌ ethanol [cytosol] | several | - | - | -
iron (II) transport via ABC system | ATP [cytosol] + Fe2+ [extracellular space] + Water [cytosol] → ADP [cytosol] + Fe2+ [cytosol] + proton [cytosol] + hydrogenphosphate [cytosol] | several | - | g.25496.CDS.4281 or g.25496.CDS.4422 or g.25496.CDS.3225 | -
Fe2 NAD oxidoreductase | 2 Fe2+ + proton + Nicotinamide adenine dinucleotide ⇌ 2 Fe3+ + Nicotinamide adenine dinucleotide - reduced | cytosol | - | g.25496.CDS.5210 | -
iron (III) transport via ABC system | ATP [cytosol] + Fe3+ [extracellular space] + Water [cytosol] → ADP [cytosol] + Fe3+ [cytosol] + proton [cytosol] + hydrogenphosphate [cytosol] | several | 3.6.3.30 | unknown gene | -
iron III transport | Fe3+ [extracellular space] → Fe3+ [cytosol] | several | - | g.25496.CDS.4705 and g.25496.CDS.4639 | -
Ferrichrome transport via ABC module | ATP [cytosol] + Ferrichrome [extracellular space] + Water [cytosol] → ADP [cytosol] + Ferrichrome [cytosol] + proton [cytosol] + hydrogenphosphate [cytosol] | several | - | (unknown gene and g.25496.CDS.6191) or g.25496.CDS.6626 | -
iron (III) dicitrate transport via ABC system | ATP [cytosol] + 2 Citrate [extracellular space] + Fe3+ [extracellular space] + Water [cytosol] → ADP [cytosol] + 2 Citrate [cytosol] + Fe3+ [cytosol] + proton [cytosol] + hydrogenphosphate [cytosol] | several | - | g.25496.CDS.4161 | -
formate transport in via proton symport | Formate [extracellular space] + proton [extracellular space] ⇌ Formate [cytosol] + proton [cytosol] | several | - | - | -
D-fructose transport via PEP:Pyr PTS | D-Fructose [extracellular space] + Phosphoenolpyruvate [cytosol] → D-Fructose 1-phosphate [cytosol] + pyruvate [cytosol] | several | - | unknown genes and (g.25496.CDS.389 or g.25496.CDS.3466) and unknown gene | -
fumarate reversible transport via symport | Fumarate [extracellular space] + proton [extracellular space] ⇌ Fumarate [cytosol] + proton [cytosol] | several | - | g.25496.CDS.5192 | -
Galactitol transport via PEP:Pyr PTS | galactitol [extracellular space] + Phosphoenolpyruvate [cytosol] → Galactitol 1-phosphate [cytosol] + pyruvate [cytosol] | several | - | unknown genes and (g.25496.CDS.389 or g.25496.CDS.3466) | -
D-galactose transport via ABC system | ATP [cytosol] + D-Galactose [extracellular space] + Water [cytosol] → ADP [cytosol] + D-Galactose [cytosol] + proton [cytosol] + hydrogenphosphate [cytosol] | several | 3.6.3.17 | g.25496.CDS.5675 and g.25496.CDS.5507 and (g.25496.CDS.5367 or g.25496.CDS.5249) | -
D-Galactose Transport via Proton Symport | D-Galactose [extracellular space] + 2 proton [extracellular space] ⇌ D-Galactose [cytosol] + 2 proton [cytosol] | several | - | g.25496.CDS.1844 | -
D-glucosamine transport via PEP:Pyr PTS | D-Glucosamine [extracellular space] + Phosphoenolpyruvate [cytosol] → D-Glucosamine 6-phosphate [cytosol] + pyruvate [cytosol] | several | - | unknown gene and (g.25496.CDS.3466 or g.25496.CDS.389) | -
gbbtn[c] ABC transport | ATP [cytosol] + gamma-butyrobetaine [extracellular space] + Water [cytosol] → ADP [cytosol] + gamma-butyrobetaine [cytosol] + proton [cytosol] + hydrogenphosphate [cytosol] | several | - | g.25496.CDS.3426 and g.25496.CDS.3163 and g.25496.CDS.3755 | -
Glycoaldehydye reversible transport | glycolaldehyde [extracellular space] ⇌ glycolaldehyde [cytosol] | several | - | - | -
D-glucose transport via ABC system | ATP [cytosol] + D-glucose [extracellular space] + Water [cytosol] → ADP [cytosol] + D-glucose [cytosol] + proton [cytosol] + hydrogenphosphate [cytosol] | several | 3.6.3.17 | ((g.25496.CDS.53 or g.25496.CDS.1896 or g.25496.CDS.1444) and (g.25496.CDS.1614 or g.25496.CDS.817) and (g.25496.CDS.770 or g.25496.CDS.1716)) or g.25496.CDS.2532 | -
D-glucose transport via PEP:Pyr PTS | D-glucose [extracellular space] + Phosphoenolpyruvate [cytosol] → D-Glucose 6-phosphate [cytosol] + pyruvate [cytosol] | several | - | ((g.25496.CDS.686 or g.25496.CDS.911 or g.25496.CDS.361) and (g.25496.CDS.911 or g.25496.CDS.361 or g.25496.CDS.686) and (g.25496.CDS.911 or g.25496.CDS.361 or g.25496.CDS.686)) or ((g.25496.CDS.686 or g.25496.CDS.361 or g.25496.CDS.911) and (g.25496.CDS.389 or g.25496.CDS.3466) and (g.25496.CDS.686 or g.25496.CDS.911 or g.25496.CDS.361) and unknown gene and (g.25496.CDS.361 or g.25496.CDS.911 or g.25496.CDS.686)) | -
D-glucose transport in via proton symport | D-glucose [extracellular space] + proton [extracellular space] → D-glucose [cytosol] + proton [cytosol] | several | - | g.25496.CDS.5881 | -
L-glutamine transport via ABC system | ATP [cytosol] + L-glutamine [extracellular space] + Water [cytosol] → ADP [cytosol] + L-glutamine [cytosol] + proton [cytosol] + hydrogenphosphate [cytosol] | several | 3.6.3.21 | g.25496.CDS.412 and unknown genes | -
L-glutamine reversible transport via proton symport | L-glutamine [extracellular space] + proton [extracellular space] ⇌ L-glutamine [cytosol] + proton [cytosol] | several | - | - | -
L-glutamate transport via proton symport, reversible | L-glutamate(1-) [extracellular space] + proton [extracellular space] ⇌ L-glutamate(1-) [cytosol] + proton [cytosol] | several | - | g.25496.CDS.4401 | -
Glycyl-L-asparagine transport via ABC system | ATP [cytosol] + Glycyl-L-asparagine [extracellular space] + Water [cytosol] → ADP [cytosol] + Glycyl-L-asparagine [cytosol] + proton [cytosol] + hydrogenphosphate [cytosol] | several | - | (g.25496.CDS.2913 or g.25496.CDS.570 or g.25496.CDS.5512 or g.25496.CDS.252 or g.25496.CDS.3110 or g.25496.CDS.2105) or (g.25496.CDS.3106 or g.25496.CDS.2078 or g.25496.CDS.650 or g.25496.CDS.2274 or g.25496.CDS.5169) or (g.25496.CDS.314 or g.25496.CDS.3181 or g.25496.CDS.5068 or g.25496.CDS.275 or g.25496.CDS.2694 or g.25496.CDS.2724) or (g.25496.CDS.4244 or g.25496.CDS.977 or g.25496.CDS.458 or g.25496.CDS.5455 or g.25496.CDS.2648 or g.25496.CDS.260 or g.25496.CDS.3773) | -
Glycyl-L-aspartate transport via ABC system | ATP [cytosol] + Glycyl-L-aspartate [extracellular space] + Water [cytosol] → ADP [cytosol] + Glycyl-L-aspartate [cytosol] + proton [cytosol] + hydrogenphosphate [cytosol] | several | - | (g.25496.CDS.570 or g.25496.CDS.2913 or g.25496.CDS.2105 or g.25496.CDS.5512 or g.25496.CDS.252 or g.25496.CDS.3110) or (g.25496.CDS.2274 or g.25496.CDS.5169 or g.25496.CDS.2078 or g.25496.CDS.3106 or g.25496.CDS.650) or (g.25496.CDS.314 or g.25496.CDS.3181 or g.25496.CDS.275 or g.25496.CDS.5068 or g.25496.CDS.2694 or g.25496.CDS.2724) or (g.25496.CDS.4244 or g.25496.CDS.977 or g.25496.CDS.458 or g.25496.CDS.260 or g.25496.CDS.2648 or g.25496.CDS.5455 or g.25496.CDS.3773) | -
Glycine betaine transport via ABC system | ATP [cytosol] + glycine betaine [extracellular space] + Water [cytosol] → ADP [cytosol] + glycine betaine [cytosol] + proton [cytosol] + hydrogenphosphate [cytosol] | several | - | (g.25496.CDS.3426 and g.25496.CDS.3163 and g.25496.CDS.3755) or g.25496.CDS.4197 or g.25496.CDS.3163 | -
Glycine betaine transport via proton symport, reversible | glycine betaine [extracellular space] + proton [extracellular space] ⇌ glycine betaine [cytosol] + proton [cytosol] | several | - | g.25496.CDS.2436 | -
sn-Glycerol 3-phosphate transport via ABC system | ATP [cytosol] + Glycerol 3-phosphate [extracellular space] + Water [cytosol] → ADP [cytosol] + Glycerol 3-phosphate [cytosol] + proton [cytosol] + hydrogenphosphate [cytosol] | several | 3.6.3.20 | g.25496.CDS.798 or g.25496.CDS.1777 | -
Gly-Cys ABC transporter | ATP [cytosol] + Gly-Cys [extracellular space] + Water [cytosol] → ADP [cytosol] + Gly-Cys [cytosol] + proton [cytosol] + hydrogenphosphate [cytosol] | several | - | (g.25496.CDS.2913 or g.25496.CDS.570 or g.25496.CDS.5512 or g.25496.CDS.252 or g.25496.CDS.3110 or g.25496.CDS.2105) or (g.25496.CDS.5169 or g.25496.CDS.2274 or g.25496.CDS.2078 or g.25496.CDS.3106 or g.25496.CDS.650) or (g.25496.CDS.2724 or g.25496.CDS.314 or g.25496.CDS.275 or g.25496.CDS.5068 or g.25496.CDS.2694 or g.25496.CDS.3181) or (g.25496.CDS.5455 or g.25496.CDS.2648 or g.25496.CDS.260 or g.25496.CDS.977 or g.25496.CDS.4244 or g.25496.CDS.458 or g.25496.CDS.3773) | -
Glycerol Transport via Channel | Glycerol [cytosol] ⇌ Glycerol [extracellular space] | several | - | g.25496.CDS.5649 | -
Glycyl-L-glutamine transport via ABC system | ATP [cytosol] + Glycyl-L-glutamine [extracellular space] + Water [cytosol] → ADP [cytosol] + Glycyl-L-glutamine [cytosol] + proton [cytosol] + hydrogenphosphate [cytosol] | several | - | (g.25496.CDS.570 or g.25496.CDS.2913 or g.25496.CDS.2105 or g.25496.CDS.5512 or g.25496.CDS.252 or g.25496.CDS.3110) or (g.25496.CDS.2078 or g.25496.CDS.650 or g.25496.CDS.3106 or g.25496.CDS.2274 or g.25496.CDS.5169) or (g.25496.CDS.2724 or g.25496.CDS.275 or g.25496.CDS.5068 or g.25496.CDS.2694 or g.25496.CDS.3181 or g.25496.CDS.314) or (g.25496.CDS.3773 or g.25496.CDS.4244 or g.25496.CDS.977 or g.25496.CDS.458 or g.25496.CDS.2648 or g.25496.CDS.5455 or g.25496.CDS.260) | -
Glycyl-L-glutamate transport via ABC system | ATP [cytosol] + Glycyl-L-glutamate [extracellular space] + Water [cytosol] → ADP [cytosol] + Glycyl-L-glutamate [cytosol] + proton [cytosol] + hydrogenphosphate [cytosol] | several | - | (g.25496.CDS.570 or g.25496.CDS.2913 or g.25496.CDS.252 or g.25496.CDS.5512 or g.25496.CDS.3110 or g.25496.CDS.2105) or (g.25496.CDS.2078 or g.25496.CDS.650 or g.25496.CDS.3106 or g.25496.CDS.5169 or g.25496.CDS.2274) or (g.25496.CDS.2724 or g.25496.CDS.3181 or g.25496.CDS.275 or g.25496.CDS.5068 or g.25496.CDS.2694 or g.25496.CDS.314) or (g.25496.CDS.3773 or g.25496.CDS.4244 or g.25496.CDS.977 or g.25496.CDS.458 or g.25496.CDS.260 or g.25496.CDS.2648 or g.25496.CDS.5455) | -
Transport of Glycylleucine by the Apical Pept1 Amino Acid Transporters | Glycylleucine [extracellular space] + proton [extracellular space] → Glycylleucine [cytosol] + proton [cytosol] | several | - | (g.25496.CDS.2105 or g.25496.CDS.252 or g.25496.CDS.5512 or g.25496.CDS.3110 or g.25496.CDS.570 or g.25496.CDS.2913) or (g.25496.CDS.2078 or g.25496.CDS.650 or g.25496.CDS.3106 or g.25496.CDS.5169 or g.25496.CDS.2274) or (g.25496.CDS.2724 or g.25496.CDS.314 or g.25496.CDS.2694 or g.25496.CDS.5068 or g.25496.CDS.275 or g.25496.CDS.3181) or (g.25496.CDS.2648 or g.25496.CDS.5455 or g.25496.CDS.260 or g.25496.CDS.458 or g.25496.CDS.4244 or g.25496.CDS.977 or g.25496.CDS.3773) | -
Glycyl-L-methionine transport via ABC system | ATP [cytosol] + Glycyl-L-methionine [extracellular space] + Water [cytosol] → ADP [cytosol] + Glycyl-L-methionine [cytosol] + proton [cytosol] + hydrogenphosphate [cytosol] | several | - | (g.25496.CDS.2913 or g.25496.CDS.570 or g.25496.CDS.2105 or g.25496.CDS.3110 or g.25496.CDS.252 or g.25496.CDS.5512) or (g.25496.CDS.3106 or g.25496.CDS.2078 or g.25496.CDS.650 or g.25496.CDS.2274 or g.25496.CDS.5169) or (g.25496.CDS.2724 or g.25496.CDS.314 or g.25496.CDS.5068 or g.25496.CDS.2694 or g.25496.CDS.275 or g.25496.CDS.3181) or (g.25496.CDS.977 or g.25496.CDS.4244 or g.25496.CDS.458 or g.25496.CDS.260 or g.25496.CDS.2648 or g.25496.CDS.5455 or g.25496.CDS.3773) | -